Pathway: Porphyrin metabolism - Candidatus Kinetoplastidibacterium crithidiae (ex Angomonas deanei ATCC 30255)
KEGG pathway kci00860
Organism: Candidatus Kinetoplastidibacterium crithidiae (ex Angomonas deanei ATCC 30255) (Prokaryotes > Bacteria > Betaproteobacteria > Kinetoplastidibacterium)
The steps and any description are KEGG's general ones. This genome's genes are matched to them by orthology.
Class: Metabolism > Metabolism of cofactors and vitamins

Heme biosynthesis, plants and bacteria, glutamate => heme (module M00121, complete in this genome):
(1) L-Glutamate => L-Glutamyl-tRNA(Glu). tRNA(Glu) + L-Glutamate + ATP <=> L-Glutamyl-tRNA(Glu) + Diphosphate + AMP (R05578, EC 6.1.1.17). Catalysed by glutamyl-tRNA synthetase: CKCE_0469.
(2) L-Glutamyl-tRNA(Glu) => (S)-4-Amino-5-oxopentanoate. L-Glutamyl-tRNA(Glu) + NADPH + H+ <=> (S)-4-Amino-5-oxopentanoate + tRNA(Glu) + NADP+ (R04109, EC 1.2.1.70). Catalysed by glutamyl-tRNA reductase: hemA (CKCE_0680).
(3) (S)-4-Amino-5-oxopentanoate => 5-Aminolevulinate. 5-Aminolevulinate <=> (S)-4-Amino-5-oxopentanoate (R02272, EC 5.4.3.8). Catalysed by glutamate-1-semialdehyde 2,1-aminomutase: hemL (CKCE_0483).
(4) 5-Aminolevulinate => Porphobilinogen. 2 5-Aminolevulinate <=> Porphobilinogen + 2 H2O (R00036, EC 4.2.1.24). Catalysed by porphobilinogen synthase: hemB (CKCE_0560).
(5) Porphobilinogen => Hydroxymethylbilane. 4 Porphobilinogen + H2O <=> Hydroxymethylbilane + 4 Ammonia (R00084, EC 2.5.1.61). Catalysed by hydroxymethylbilane synthase: hemC (CKCE_0417).
(6) Hydroxymethylbilane => Uroporphyrinogen III. Hydroxymethylbilane <=> Uroporphyrinogen III + H2O (R03165, EC 4.2.1.75). Catalysed by uroporphyrinogen-III synthase: CKCE_0416.
(7) Uroporphyrinogen III => Coproporphyrinogen III. Uroporphyrinogen III <=> Coproporphyrinogen III + 4 CO2 (R03197, EC 4.1.1.37). Catalysed by uroporphyrinogen decarboxylase: hemE (CKCE_0665).
(8) Coproporphyrinogen III => Protoporphyrinogen IX. Coproporphyrinogen III + Oxygen <=> Protoporphyrinogen IX + 2 CO2 + 2 H2O (R03220, EC 1.3.3.3). Catalysed by coproporphyrinogen III oxidase: hemF (CKCE_0426).
(9) Protoporphyrinogen IX => Protoporphyrin. Protoporphyrinogen IX + 3 Acceptor <=> Protoporphyrin + 3 Reduced acceptor (R12605, EC 1.3.99.-). Catalysed by protoporphyrinogen IX oxidase: CKCE_0174.
(10) Protoporphyrin => Heme. Protoporphyrin + Fe2+ <=> Heme + 2 H+ (R00310, EC 4.98.1.1). Catalysed by protoporphyrin/coproporphyrin ferrochelatase: hemH (CKCE_0087).

Further reactions:
  Coproporphyrin III => Fe-coproporphyrin III. Fe-coproporphyrin III + 2 H+ <=> Coproporphyrin III + Fe2+ (R11329, EC 4.99.1.9). Catalysed by protoporphyrin/coproporphyrin ferrochelatase: hemH.
  Uroporphyrinogen I => Coproporphyrinogen I. Uroporphyrinogen I <=> Coproporphyrinogen I + 4 CO2 (R04972, EC 4.1.1.37). Catalysed by uroporphyrinogen decarboxylase: hemE.

Modules complete in this genome:
  Heme biosynthesis, plants and bacteria, glutamate => heme (M00121)
